One subsystem of Path2Models BMID000000142749, a genome-scale metabolic model of Aciduliprofundum sp. (strain MAR08-339): 3 reactions and 4 genes.
The model assigns no subsystems; reactions are grouped by the KEGG pathway of their KEGG reaction, so a group may be only a fragment of its pathway. Arrows are two-way because the pipeline did not curate directions.

1. 5,10-Methylenetetrahydrofolate:glycine hydroxymethyltransferase, EC 2.1.2.1
   (6R)-5,10-methylenetetrahydrofolate + H2O + glycine <=> L-serine + (6S)-5,6,7,8-tetrahydrofolate  (intracellular)
   Genes: ACIM339_RS01925 [AciM339_0400] or glyA [AciM339_0989] or gcvT [AciM339_0572]

2. L-aspartate:ammonia ligase (AMP-forming), EC 6.3.1.1, 6.3.5.4
   H(+) + diphosphate(3-) + AMP + L-asparagine zwitterion <=> NH4(+) + ATP + L-aspartate(1-)  (intracellular)
   Genes: asnB [AciM339_0795]

3. L-Asparagine amidohydrolase, EC 3.5.1.1, 3.5.1.38, 3.5.5.4
   NH4(+) + L-aspartate(1-) <=> L-asparagine zwitterion + H2O  (intracellular)
   Genes: asnB [AciM339_0795]

Subsystem: Cyanoamino acid metabolism